One subsystem of C_reinhardtii_iCre1355_auto (ankueken/network_reduction_by_balanced_complexes), a genome-scale metabolic model of Chlamydomonas reinhardtii: 19 reactions and 12 genes.

- H2O + UDP-D-glucuronate → D-Glucuronate + H+ + UDP in the cytosol. UDP-glucuronate glucuronohydrolase, encoded by Cre07.g322884.t1.2 or Cre07.g322884.t2.1.
- 2 Ferricytochrome c + L-Galactono-1,4-lactone → Ascorbate + 2 Ferrocytochrome c + 3 H+ in the mitochondria. L-Galactono-1,4-lactone:ferricytochrome-c oxidoreductase, encoded by Cre13.g567100.t1.1.
- 2 Ascorbate + H+ + NAD+ → 2 Monodehydroascorbate + NADH in the mitochondria. NADH:monodehydroascorbate oxidoreductase, encoded by Cre17.g712100.t1.2.
- 2 Monodehydroascorbate → Ascorbate + Dehydroascorbate + 2 H+ in the mitochondria. Monodehydroascorbate lyase, no gene assigned.
- Ascorbate + 2 Ferricytochrome c → Dehydroascorbate + 2 Ferrocytochrome c + 2 H+ in the mitochondria. Ascorbate:ferricytochrome-c oxidoreductase, encoded by Cre13.g567100.t1.1.
- Ascorbate + Dehydroascorbate + 2 H+ → 2 Monodehydroascorbate in the mitochondria. Monodehydroascorbate lyase, no gene assigned.
- 2 Monodehydroascorbate + NADH → 2 Ascorbate + H+ + NAD+ in the mitochondria. NADH:monodehydroascorbate oxidoreductase, encoded by Cre17.g712100.t1.2.
- Ascorbate + Hydrogen peroxide → Dehydroascorbate + 2 H2O in the mitochondria. L-ascorbate:hydrogen-peroxide oxidoreductase, encoded by Cre02.g087700.t1.2 or Cre06.g285150.t1.2.
- GDP-D-mannose → GDP-L-galactose in the cytosol. GDP-mannose 3,5-epimerase, encoded by Cre01.g019250.t1.2.
- GDP-L-galactose + Phosphate → alpha-D-Galactose 1-phosphate + GDP + H+ in the cytosol. GDP-L-galactose phosphorylase, encoded by Cre13.g588150.t1.2.
- alpha-D-Galactose 1-phosphate + H2O → D-Galactose + Phosphate in the cytosol. L-galactose-1-phosphate phosphohydrolase, encoded by Cre06.g278202.t1.1.
- D-Galactose + NAD+ → L-Galactono-1,4-lactone + H+ + NADH in the cytosol. L-galactose:NAD+ 1-oxidoreductase (EC 1.1.1.21), encoded by Cre14.g630400.t1.2.
- GDP-L-galactose → GDP-D-mannose in the cytosol. GDP-mannose 3,5-epimerase, encoded by Cre01.g019250.t1.2.
- GDP-D-mannose → GDP-L-gulose in the cytosol. GDP-mannose 3,5-epimerase, encoded by Cre01.g019250.t1.2.
- GDP-L-gulose → GDP-L-galactose in the cytosol. GDP-mannose 3,5-epimerase, encoded by Cre01.g019250.t1.2.
- GDP-L-galactose → GDP-L-gulose in the cytosol. GDP-mannose 3,5-epimerase, encoded by Cre01.g019250.t1.2.
- GDP-L-gulose → GDP-D-mannose in the cytosol. GDP-mannose 3,5-epimerase, encoded by Cre01.g019250.t1.2.
- 2 Ascorbate + O2 → 2 Dehydroascorbate + 2 H2O in the thylakoid Lumen. L-ascorbate:oxygen oxidoreductase (EC 1.10.3.3), encoded by Cre01.g031500.t1.2.
- Dehydroascorbate + 2 Reduced glutathione → Ascorbate + Oxidized glutathione in the thylakoid Lumen. glutathione:dehydroascorbate oxidoreductase (EC 1.8.5.1), encoded by Cre10.g456750.t1.2.

Subsystem: Ascorbate and aldarate metabolism